Lactobacillus_SEED_model (SystemsBioinformatics/pub-data): Galactose metabolism
Organism: an organism or community that the file does not name
16 reactions and 22 genes.
The model file names no subsystems; reactions are grouped by the subsystem or pathway that their identifiers have in BiGG, VMH, KEGG or MetaCyc, so a group may be only a fragment of its pathway.

1. UDP glucose 4 epimerase (R_rxn00214_c0), EC 5.1.3.2
   UDP-glucose <=> UDP-galactose  (cytosol_0)
   Genes: NC_004567.2_prot_YP_004889101.1_1001 or NC_004567.2_prot_YP_004889855.1_1743 or NC_004567.2_prot_YP_004890963.1_2826 or NC_004567.2_prot_YP_004888697.1_601
   Note: PROTEIN_ASSOCIATION:(NC_004567.2_prot_YP_004889101.1_1001 or NC_004567.2_prot_YP_004889855.1_1743 or NC_004567.2_prot_YP_004890963.1_2826 or NC_004567.2_prot_YP_004888697.1_601)

2. UDP D galactopyranose furanomutase (R_rxn00358_c0), EC 5.4.99.9
   UDP-galactose <=> UDP-D-galacto-1,4-furanose  (cytosol_0)
   Genes: NC_004567.2_prot_YP_004889117.1_1015 or NC_004567.2_prot_YP_004889077.1_977
   Note: PROTEIN_ASSOCIATION:(NC_004567.2_prot_YP_004889117.1_1015 or NC_004567.2_prot_YP_004889077.1_977)

3. UTP alpha D galactose 1 phosphate uridylyltransferase (R_rxn00355_c0), EC 2.7.7.10
   UTP + D-Galactose 1-phosphate <=> PPi + UDP-galactose  (cytosol_0)
   Genes: NC_004567.2_prot_YP_004890962.1_2825 or NC_004567.2_prot_YP_004889601.1_1494
   Note: PROTEIN_ASSOCIATION:(NC_004567.2_prot_YP_004890962.1_2825 or NC_004567.2_prot_YP_004889601.1_1494)

4. D Galactose 6 phosphate ketol isomerase (R_rxn02318_c0), EC 5.3.1.26
   6-Phospho-D-galactose <=> D-Tagatose 6-phosphate  (cytosol_0)
   Genes: NC_004567.2_prot_YP_004891031.1_2894
   Note: PROTEIN_ASSOCIATION:NC_004567.2_prot_YP_004891031.1_2894

5. UTP D Tagatose 6 phosphate 1 phosphotransferase (R_rxn02316_c0), EC 2.7.1.11
   UTP + D-Tagatose 6-phosphate <=> H+ + UDP + D-Tagatose 1,6-biphosphate  (cytosol_0)
   Genes: NC_004567.2_prot_YP_004888946.1_848 or NC_004567.2_prot_YP_004889203.1_1099
   Note: PROTEIN_ASSOCIATION:(NC_004567.2_prot_YP_004888946.1_848 or NC_004567.2_prot_YP_004889203.1_1099)

6. CTP D Tagatose 6 phosphate 1 phosphotransferase (R_rxn02315_c0), EC 2.7.1.11
   CTP + D-Tagatose 6-phosphate <=> H+ + CDP + D-Tagatose 1,6-biphosphate  (cytosol_0)
   Genes: NC_004567.2_prot_YP_004889203.1_1099 or NC_004567.2_prot_YP_004888946.1_848
   Note: PROTEIN_ASSOCIATION:(NC_004567.2_prot_YP_004889203.1_1099 or NC_004567.2_prot_YP_004888946.1_848)

7. ATP D tagatose 6 phosphate 1 phosphotransferase (R_rxn02314_c0), EC 2.7.1.11, 2.7.1.144, 2.7.1.56
   ATP + D-Tagatose 6-phosphate <=> H+ + ADP + D-Tagatose 1,6-biphosphate  (cytosol_0)
   Genes: (unknown gene and NC_004567.2_prot_YP_004889846.1_1734) or NC_004567.2_prot_YP_004889677.1_1569 or (NC_004567.2_prot_YP_004889203.1_1099 or NC_004567.2_prot_YP_004888946.1_848) or NC_004567.2_prot_YP_004890964.1_2827
   Note: PROTEIN_ASSOCIATION:((Unknown and NC_004567.2_prot_YP_004889846.1_1734) or NC_004567.2_prot_YP_004889677.1_1569 or (NC_004567.2_prot_YP_004889203.1_1099 or NC_004567.2_prot_YP_004888946.1_848) or NC_004567.2_prot_YP_004890964.1_2827)

8. ITP D Tagatose 6 phosphate 1 phosphotransferase (R_rxn02317_c0), EC 2.7.1.11
   ITP + D-Tagatose 6-phosphate <=> H+ + IDP + D-Tagatose 1,6-biphosphate  (cytosol_0)
   Genes: NC_004567.2_prot_YP_004889203.1_1099 or NC_004567.2_prot_YP_004888946.1_848
   Note: PROTEIN_ASSOCIATION:(NC_004567.2_prot_YP_004889203.1_1099 or NC_004567.2_prot_YP_004888946.1_848)

9. Galactitol 1 phosphate NAD oxidoreductase (R_rxn03856_c0), EC 1.1.1.-, 1.1.1.251
   NAD + Galactitol 1-phosphate <=> H+ + NADH + D-Tagatose 6-phosphate  (cytosol_0)
   Genes: NC_004567.2_prot_YP_004891023.1_2886 or NC_004567.2_prot_YP_004891023.1_2886
   Note: PROTEIN_ASSOCIATION:(NC_004567.2_prot_YP_004891023.1_2886 or NC_004567.2_prot_YP_004891023.1_2886)

10. R03634 (R_rxn02596_c0), EC 3.2.1.22
   H2O + Stachyose => Galactose + Melitose  (cytosol_0)
   Genes: NC_004567.2_prot_YP_004890967.1_2830
   Note: PROTEIN_ASSOCIATION:NC_004567.2_prot_YP_004890967.1_2830

11. melibiose galactohydrolase (R_rxn00817_c0), EC 3.2.1.22
   H2O + Melibiose <=> Galactose + D-Glucose  (cytosol_0)
   Genes: NC_004567.2_prot_YP_004890967.1_2830
   Note: PROTEIN_ASSOCIATION:NC_004567.2_prot_YP_004890967.1_2830

12. ATP D galactose 1 phosphotransferase (R_rxn00808_c0), EC 2.7.1.6
   ATP + Galactose <=> H+ + ADP + D-Galactose 1-phosphate  (cytosol_0)
   Genes: NC_004567.2_prot_YP_004890964.1_2827
   Note: PROTEIN_ASSOCIATION:NC_004567.2_prot_YP_004890964.1_2827

13. Raffinose galactohydrolase (R_rxn00818_c0), EC 3.2.1.22
   H2O + Melitose => Galactose + Sucrose  (cytosol_0)
   Genes: NC_004567.2_prot_YP_004890967.1_2830
   Note: PROTEIN_ASSOCIATION:NC_004567.2_prot_YP_004890967.1_2830

14. sucrose glucohydrolase (R_rxn00575_c0), EC 3.2.1.10, 3.2.1.20, 3.2.1.48
   H2O + Sucrose => D-Glucose + D-Fructose  (cytosol_0)
   Genes: (NC_004567.2_prot_YP_004888231.1_138 or NC_004567.2_prot_YP_004891098.1_2960 or NC_004567.2_prot_YP_004888245.1_152 or NC_004567.2_prot_YP_004888248.1_155) or NC_004567.2_prot_YP_004891101.1_2963
   Note: PROTEIN_ASSOCIATION:((NC_004567.2_prot_YP_004888231.1_138 or NC_004567.2_prot_YP_004891098.1_2960 or NC_004567.2_prot_YP_004888245.1_152 or NC_004567.2_prot_YP_004888248.1_155) or NC_004567.2_prot_YP_004891101.1_2963)

15. 2 dehydro 3 deoxy D galactonate 6 phosphate D glyceraldehyde 3 phosphate lyase pyruvate forming (R_rxn00783_c0), EC 4.1.2.21, 4.1.2.55
   2-Dehydro-3-deoxy-D-galactonate 6-phosphate <=> Pyruvate + Glyceraldehyde3-phosphate  (cytosol_0)
   Genes: NC_004567.2_prot_YP_004890819.1_2689
   Note: PROTEIN_ASSOCIATION:NC_004567.2_prot_YP_004890819.1_2689

16. R05549 (R_rxn03838_c0), EC 3.2.1.22
   H2O + Manninotriose => Galactose + Melibiose  (cytosol_0)
   Genes: NC_004567.2_prot_YP_004890967.1_2830
   Note: PROTEIN_ASSOCIATION:NC_004567.2_prot_YP_004890967.1_2830

Genes: NC_004567.2_prot_YP_004888946.1_848, NC_004567.2_prot_YP_004889203.1_1099, NC_004567.2_prot_YP_004889846.1_1734, NC_004567.2_prot_YP_004889677.1_1569, NC_004567.2_prot_YP_004890964.1_2827, NC_004567.2_prot_YP_004889101.1_1001, NC_004567.2_prot_YP_004889855.1_1743, NC_004567.2_prot_YP_004890963.1_2826, NC_004567.2_prot_YP_004888697.1_601, NC_004567.2_prot_YP_004888231.1_138, NC_004567.2_prot_YP_004891098.1_2960, NC_004567.2_prot_YP_004888245.1_152, NC_004567.2_prot_YP_004888248.1_155, NC_004567.2_prot_YP_004891101.1_2963, NC_004567.2_prot_YP_004889117.1_1015, NC_004567.2_prot_YP_004889077.1_977, NC_004567.2_prot_YP_004891031.1_2894, NC_004567.2_prot_YP_004890967.1_2830, NC_004567.2_prot_YP_004891023.1_2886, NC_004567.2_prot_YP_004890962.1_2825, NC_004567.2_prot_YP_004889601.1_1494, NC_004567.2_prot_YP_004890819.1_2689